matlab_r5 (LabFisUFV/lista-GEM): Pentose and glucuronate interconversions
Organism: Rhodotorula toruloides
18 reactions and 17 genes.

- D-glyceraldehyde + H+ + NADPH -> glycerol + NADP(+) in the cytoplasm. alcohol dehydrogenase (glycerol, NADP) (EC 1.1.1.-, 1.1.1.21), encoded by RHTO_00641 or RHTO_03963 or RHTO_06555. Included by getModelFromHomology
- L-xylulose + H+ + NADPH <-> NADP(+) + xylitol in the cytoplasm. L-xylulose reductase (EC 1.1.1.10), encoded by RHTO_00373. Manual curation
- NAD + xylitol -> D-xylulose + H+ + NADH in the cytoplasm. xylitol dehydrogenase (D-xyulose-forming) (EC 1.1.1.9), encoded by RHTO_01970. Included by getModelFromHomology
- ATP + D-xylulose -> ADP + D-xylulose 5-phosphate + H+ in the cytoplasm. xylulokinase (EC 2.7.1.17), encoded by RHTO_04556. Manual curation
- D-ribulose 5-phosphate <-> D-xylulose 5-phosphate in the cytoplasm. ribulose 5-phosphate 3-epimerase (EC 5.1.3.1), encoded by RHTO_05984. Included by getModelFromHomology
- 2-methylbutanal + H+ + NADPH -> 2-methylbutanol + NADP(+) in the cytoplasm. aldehyde dehydrogenase (2-methylbutanol, NADP) (EC 1.1.1.-, 1.1.1.2), encoded by RHTO_00641 or RHTO_01922 or RHTO_01930 or RHTO_03963 or RHTO_06555 or RHTO_07249 or RHTO_07889. Included by getModelFromHomology
- H+ + NADPH + phenylacetaldehyde -> 2-phenylethanol + NADP(+) in the cytoplasm. aldehyde dehydrogenase (2-phenylethanol, NADP) (EC 1.1.1.2), encoded by RHTO_01922 or RHTO_01930 or RHTO_07249 or RHTO_07889. Included by getModelFromHomology
- 3-methylbutanal + H+ + NADPH -> isoamylol + NADP(+) in the cytoplasm. aldehyde dehydrogenase (isoamyl alcohol, NADP) (EC 1.1.1.2), encoded by RHTO_01922 or RHTO_01930 or RHTO_07249 or RHTO_07889. Included by getModelFromHomology
- H+ + isobutyraldehyde + NADPH -> isobutanol + NADP(+) in the cytoplasm. aldehyde dehydrogenase (isobutyl alcohol, NADP) (EC 1.1.1.2), encoded by RHTO_01922 or RHTO_01930 or RHTO_07249 or RHTO_07889. Included by getModelFromHomology
- H+ + L-arabinose + NADPH -> L-arabinitol + NADP(+) in the cytoplasm. arabinose reductase (EC 1.1.1.-, 1.1.1.21), encoded by RHTO_00641 or RHTO_07387. Manual curation
- L-arabinitol + NAD <-> L-xylulose + H+ + NADH in the cytoplasm. arabinitol 4-dehydrogenase (EC 1.1.1.12), encoded by RHTO_01629. Manual curation
- D-glucitol + NAD -> D-fructose + H+ + NADH in the cytoplasm. D-sorbitol dehydrogenase (D-fructose producing) (EC 1.1.1.14), encoded by RHTO_01629 or RHTO_01970. Included by getModelFromHomology
- H2O + pectin -> D-galacturonate in the extracellular. endopolygalacturonase (EC 3.2.1.15), encoded by RHTO_03419. Included by getModelFromHomology
- H+ + methylglyoxal + NADPH -> (S)-lactaldehyde + NADP(+) in the cytoplasm. L-lactaldehyde:NADP+ 1-oxidoreductase (EC 1.1.1.-, 1.1.1.21, 1.1.1.265, 1.1.1.283), encoded by RHTO_00641 or RHTO_03406 or RHTO_03963. Included by getModelFromHomology
- L-glucitol + NAD -> H+ + L-sorbose + NADH in the cytoplasm. L-sorbitol dehydrogenase (L-sorbose-producing) (EC 1.1.1.14), encoded by RHTO_01970. Included by getModelFromHomology
- D-glucose 1-phosphate + H+ + UTP <-> diphosphate + UDP-D-glucose in the cytoplasm. UTP-glucose-1-phosphate uridylyltransferase (EC 2.7.7.9), encoded by RHTO_06551. Included by getModelFromHomology
- H2O + 2 NAD + UDP-D-glucose <-> UDP-D-glucuronate + 3 H+ + 2 NADH in the cytoplasm. UDP-glucose:NAD+ 6-oxidoreductase (EC 1.1.1.22), encoded by RHTO_00749. Included by getModelFromHomology
- D-xylose + H+ + NADPH -> NADP(+) + xylitol in the cytoplasm. xylose reductase (EC 1.1.1.-, 1.1.1.21), encoded by RHTO_03963. Included by getModelFromHomology